Exchange and demand reactions in Corynebacterium pseudotuberculosis
Subsystem of 1719.86 (emmamglass/Bacterial_Pathogens_GENRE_Database), a genome-scale metabolic model of Corynebacterium pseudotuberculosis. It holds 39 reactions.

Boundary reactions, extracellular, both ways: Co3+; Ca2+; K+; Mg; Mn2+; Dethiobiotin; Squalene 2,3-oxide; Na+; TPP; methymenaquinol 7; H+; Nitrite; H2O; L-Alanine; L-Arginine; L-Asparagine; L-Aspartate; L-Cysteine; L-Glutamine; L-Glutamate; Glycine; L-Histidine; L-Isoleucine; L-Leucine; L-Lysine; L-Methionine; L-Phenylalanine; L-Proline; L-Serine; L-Threonine; L-Tryptophan; L-Tyrosine; L-Valine; D-Glucose; Co2+; Fe2+; Cl-; O2.

Boundary reactions, cytosol, leaves the system: Biomass.